One subsystem of lb-wt_exponential_phaseContext_Model (extrevaro/e-merlin), a genome-scale metabolic model of Pseudomonas putida KT2440: 37 reactions and 47 genes.
The model file names no subsystems; reactions are grouped by the subsystem or pathway that their identifiers have in BiGG, VMH, KEGG or MetaCyc, so a group may be only a fragment of its pathway.

reaction | equation | compartment | EC | gene rule | PMID
Acetylornithine deacetylase | N2-Acetyl-L-ornithine + H2O => Acetate + Ornithine | cytosol | 3.5.1.14, 3.5.1.16 | PP_1346 or PP_5186 | -
Ornithine carbamoyltransferase | Carbamoyl phosphate + Ornithine => L-Citrulline + H+ + Phosphate | cytosol | 2.1.3.3 | PP_1000 and PP_1079 | -
Argininosuccinate synthase | ATP C10H12N5O13P3 + L-Citrulline + L-Aspartate => AMP C10H12N5O7P + N(omega)-(L-Arginino)succinate + H+ + Diphosphate | cytosol | 6.3.4.5 | PP_1088 | -
Argininosuccinate lyase | N(omega)-(L-Arginino)succinate <=> L-Arginine + Fumarate | cytosol | 4.3.2.1 | PP_0184 | -
Arginine decarboxylase | L-Arginine + H+ => Agmatine + CO2 | cytosol | 4.1.1.19 | PP_0567 | -
Agmatinase | Agmatine + H2O => Putrescine + Urea CH4N2O | cytosol | 3.5.3.11 | PP_2196 | -
Putrescine Transaminase | 2-Oxoglutarate + Putrescine => 4-Aminobutanal + L-Glutamate | cytosol | 2.6.1.29, 2.6.1.82 | PP_2180 or PP_5182 | -
Aminobutyraldehyde dehydrogenase | 4-Aminobutanal + H2O + NAD+ => 4-Aminobutanoate + 2 H+ + NADH | cytosol | 1.2.1.-, 1.2.1.19, 1.2.1.3 | PP_1481 or PP_2801 or PP_5278 | -
4-aminobutyrate transaminase | 4-Aminobutanoate + 2-Oxoglutarate => L-Glutamate + Succinic semialdehyde | cytosol | 2.6.1.19 | PP_0214 or PP_4108 | -
Acetylornithine transaminase | N2-Acetyl-L-ornithine + 2-Oxoglutarate <=> N-Acetyl-L-glutamate 5-semialdehyde + L-Glutamate | cytosol | 2.6.1.11 | PP_4481 | -
N-acetylornithine deacetylase | N-Acetyl-L-glutamate 5-semialdehyde + H2O => Acetate + L-Glutamate 5-semialdehyde | cytosol | - | PP_5186 | -
L-glutamate 5-semialdehyde dehydratase (spontaneous) | L-Glutamate 5-semialdehyde => 1-Pyrroline-5-carboxylate + H+ + H2O | cytosol | - | PP_s0001 | -
1-pyrroline-5-carboxylate dehydrogenase | 1-Pyrroline-5-carboxylate + 2 H2O + NAD+ => L-Glutamate + H+ + NADH | cytosol | 1.2.1.88, 1.5.1.12 | PP_4947 | -
2-keto-4-methylthiobutyrate transamination | 2-keto-4-methylthiobutyrate + L-Glutamate => 2-Oxoglutarate + L-Methionine | cytosol | 2.6.1.5, 2.6.1.57 | PP_1972 or PP_3590 | -
Succinylornithine transaminase | 2-Oxoglutarate + N2-Succinyl-L-ornithine => L-Glutamate + N2-Succinyl-L-glutamate 5-semialdehyde | cytosol | 2.6.1.81 | PP_4481 | -
N-acetylglutamate synthase | Acetyl-CoA + L-Glutamate => N-Acetyl-L-glutamate + CoA + H+ | cytosol | 2.3.1.1 | PP_5185 | -
Acetylglutamate kinase | N-Acetyl-L-glutamate + ATP C10H12N5O13P3 => N-Acetyl-L-glutamyl 5-phosphate + ADP C10H12N5O10P2 | cytosol | 2.7.2.8 | PP_5289 | -
N-acetyl-g-glutamyl-phosphate reductase | N-Acetyl-L-glutamate 5-semialdehyde + NADP+ + Phosphate <=> N-Acetyl-L-glutamyl 5-phosphate + H+ + NADPH | cytosol | 1.2.1.38 | PP_0432 or PP_3633 | -
Pyrroline-5-carboxylate reductase | 1-Pyrroline-5-carboxylate + 2 H+ + NADPH => NADP+ + L-Proline | cytosol | 1.5.1.2 | PP_3778 or PP_5095 | -
Proline dehydrogenase | FAD + L-Proline => 1-Pyrroline-5-carboxylate + FADH2 + H+ | cytosol | 1.5.-.-, 1.5.99.8 | PP_4947 | -
Succinate-semialdehyde dehydrogenase (NAD) | H2O + NAD+ + Succinic semialdehyde => 2 H+ + NADH + Succinate | cytosol | 1.2.1.16, 1.2.1.24 | PP_3151 | -
Succinate-semialdehyde dehydrogenase (NADP) | H2O + NADP+ + Succinic semialdehyde => 2 H+ + NADPH + Succinate | cytosol | 1.2.1.16, 1.2.1.79 | PP_0213 or PP_2488 or PP_3151 or PP_4422 | -
L Arginine pyruvate transaminase | L-Arginine + Pyruvate <=> L-Alanine + 2-Oxoarginine | cytosol | 2.6.1.84 | PP_3721 | -
Oxoarginine decarboxylase | H+ + 2-Oxoarginine => CO2 + 4-Guanidinobutanal | cytosol | 4.1.1.75 | PP_1394 or PP_3723 | -
4 Guanidinobutanoate | 4-Guanidinobutanal + H2O + NAD+ => 4 Guanidinobutanoate C5H11N3O2 + 2 H+ + NADH | cytosol | 1.2.1.54 | PP_5278 | -
4-Guanidinobutanoate amidinohydrolase | 4 Guanidinobutanoate C5H11N3O2 + H2O => 4-Aminobutanoate + Urea CH4N2O | cytosol | 3.5.3.7 | PP_4523 | -
Arginine deiminase | L-Arginine + H+ + H2O => L-Citrulline + Ammonium | cytosol | 3.5.3.6 | PP_1001 | -
Ornithine carbamoyltransferase  catabolic | L-Citrulline + H+ + Phosphate => Carbamoyl phosphate + Ornithine | cytosol | - | PP_1000 | -
Ornithine cyclodeaminase | Ornithine => Ammonium + L-Proline | cytosol | 4.3.1.12 | PP_3190 or PP_3533 or PP_4431 | -
Ornithine Decarboxylase | H+ + Ornithine => CO2 + Putrescine | cytosol | 4.1.1.17 | PP_0864 | -
Arginine racemase | L-Arginine <=> D-Arginine | cytosol | - | PP_3722 | -
Aminopeptidase (pro-gly) | H2O + L-Prolinylglycine => Glycine + L-Proline | cytosol | - | PP_0980 or PP_2017 | -
Arginine decarboxylase | L-Arginine + H+ => Agmatine + CO2 | periplasm | 4.1.1.19 | PP_0567 | -
Carbamoyl-phosphate synthase (glutamine-hydrolysing) | 2 ATP C10H12N5O13P3 + L-Glutamine + Bicarbonate + H2O => 2 ADP C10H12N5O10P2 + Carbamoyl phosphate + L-Glutamate + 2 H+ + Phosphate | cytosol | 6.3.5.5 | PP_4723 and PP_4724 | -
5-methylthioribose-1-phosphate isomerase | 5-Methylthio-5-deoxy-D-ribose 1-phosphate <=> 5-Methylthio-5-deoxy-D-ribulose 1-phosphate | cytosol | 5.3.1.23 | PP_1766 | -
Succinylarginine dihydrolase | 2 H+ + 2 H2O + N2-Succinyl-L-arginine => CO2 + 2 Ammonium + N2-Succinyl-L-ornithine | cytosol | 3.5.3.23 | PP_4477 | -
Succinylglutamate desuccinylase | H2O + N2-Succinyl-L-glutamate => L-Glutamate + Succinate | cytosol | 3.5.1.96 | PP_4475 | -

Subsystem: Arginine and proline metabolism